A KEGG organism pathway
Organism: Moritella sp. 36 (Prokaryotes > Bacteria > other Gammaproteobacteria > Moritella)
Derived from the reference map by orthology, which does not show that the pathway is active here.
Only part of this genome's gene assignments is listed here.

Reaction sequence 1
1) D-Fructose 6-phosphate => D-Glucosamine 6-phosphate. L-Glutamine + D-Fructose 6-phosphate <=> L-Glutamate + D-Glucosamine 6-phosphate (R00768, EC 2.6.1.16). Catalysed by glutamine---fructose-6-phosphate transaminase (isomerizing): glmS (HWV03_06065).
2) D-Glucosamine 6-phosphate => alpha-D-Glucosamine 1-phosphate. alpha-D-Glucosamine 1-phosphate <=> D-Glucosamine 6-phosphate (R02060, EC 5.4.2.10). Catalysed by phosphoglucosamine mutase: glmM (HWV03_03670).
3) alpha-D-Glucosamine 1-phosphate => N-Acetyl-alpha-D-glucosamine 1-phosphate. Acetyl-CoA + alpha-D-Glucosamine 1-phosphate <=> CoA + N-Acetyl-alpha-D-glucosamine 1-phosphate (R05332, EC 2.3.1.157). Catalysed by bifunctional UDP-N-acetylglucosamine pyrophosphorylase / glucosamine-1-phosphate N-acetyltransferase: glmU (HWV03_22365).
4) N-Acetyl-alpha-D-glucosamine 1-phosphate => UDP-N-acetyl-alpha-D-glucosamine. UTP + N-Acetyl-alpha-D-glucosamine 1-phosphate <=> Diphosphate + UDP-N-acetyl-alpha-D-glucosamine (R00416, EC 2.7.7.23). Catalysed by bifunctional UDP-N-acetylglucosamine pyrophosphorylase / glucosamine-1-phosphate N-acetyltransferase: glmU.
5) UDP-N-acetyl-alpha-D-glucosamine => UDP-N-acetyl-3-(1-carboxyvinyl)-D-glucosamine. Phosphoenolpyruvate + UDP-N-acetyl-alpha-D-glucosamine <=> UDP-N-acetyl-3-(1-carboxyvinyl)-D-glucosamine + Orthophosphate (R00660, EC 2.5.1.7). Catalysed by UDP-N-acetylglucosamine 1-carboxyvinyltransferase: murA (HWV03_01130).
6) UDP-N-acetyl-3-(1-carboxyvinyl)-D-glucosamine => UDP-N-acetylmuramate. UDP-N-acetylmuramate + NAD+ <=> UDP-N-acetyl-3-(1-carboxyvinyl)-D-glucosamine + NADH + H+ (R03191, EC 1.3.1.98). Catalysed by UDP-N-acetylmuramate dehydrogenase: murB (HWV03_21110). Alternatively: UDP-N-acetylmuramate + NADP+ <=> UDP-N-acetyl-3-(1-carboxyvinyl)-D-glucosamine + NADPH + H+ (R03192, EC 1.3.1.98). Catalysed by UDP-N-acetylmuramate dehydrogenase: murB.

Reaction sequence 2
1) D-Glucose 1-phosphate => dTDP-glucose. dTTP + D-Glucose 1-phosphate <=> Diphosphate + dTDP-glucose (R02328, EC 2.7.7.24). Catalysed by glucose-1-phosphate thymidylyltransferase: rfbA (HWV03_02995), rfbA (HWV03_08805).
2) dTDP-glucose => dTDP-4-oxo-6-deoxy-D-glucose. dTDP-glucose <=> dTDP-4-oxo-6-deoxy-D-glucose + H2O (R06513, EC 4.2.1.46). Catalysed by dTDP-glucose 4,6-dehydratase: rfbB (HWV03_02990).
3) dTDP-4-oxo-6-deoxy-D-glucose <=> dTDP-4-dehydro-beta-L-rhamnose (R06514, EC 5.1.3.13). Catalysed by dTDP-4-dehydrorhamnose 3,5-epimerase: rfbC (HWV03_03005).
4) dTDP-4-dehydro-beta-L-rhamnose => dTDP-L-rhamnose. dTDP-L-rhamnose + NADP+ <=> dTDP-4-dehydro-beta-L-rhamnose + NADPH + H+ (R02777, EC 1.1.1.133). Catalysed by dTDP-4-dehydrorhamnose reductase: rfbD (HWV03_03000).

Reaction sequence 3 (genes listed for only part of it)
1) D-Ribulose 5-phosphate => D-Arabinose 5-phosphate. Reaction R01530.
2) D-Arabinose 5-phosphate => 3-Deoxy-D-manno-octulosonate 8-phosphate. 3-Deoxy-D-manno-octulosonate 8-phosphate + Orthophosphate <=> Phosphoenolpyruvate + D-Arabinose 5-phosphate + H2O (R03254, EC 2.5.1.55). Catalysed by 2-dehydro-3-deoxyphosphooctonate aldolase (KDO 8-P synthase): kdsA (HWV03_02600).
3) 3-Deoxy-D-manno-octulosonate 8-phosphate => 3-Deoxy-D-manno-octulosonate. 3-Deoxy-D-manno-octulosonate 8-phosphate + H2O <=> 3-Deoxy-D-manno-octulosonate + Orthophosphate (R03350, EC 3.1.3.45). Catalysed by 3-deoxy-D-manno-octulosonate 8-phosphate phosphatase (KDO 8-P phosphatase): kdsC (HWV03_01110).
4) 3-Deoxy-D-manno-octulosonate => CMP-3-deoxy-D-manno-octulosonate. CTP + 3-Deoxy-D-manno-octulosonate <=> Diphosphate + CMP-3-deoxy-D-manno-octulosonate (R03351, EC 2.7.7.38). Catalysed by 3-deoxy-manno-octulosonate cytidylyltransferase (CMP-KDO synthetase): kdsB (HWV03_12670).

Reaction sequence 4
1) UDP-N-acetyl-alpha-D-glucosamine => UDP-2-acetamido-4-dehydro-2,6-dideoxyglucose. UDP-N-acetyl-alpha-D-glucosamine <=> UDP-2-acetamido-4-dehydro-2,6-dideoxyglucose + H2O (R10266, EC 4.2.1.135). Catalysed by UDP-N-acetylglucosamine 4,6-dehydratase: HWV03_03055.
2) UDP-2-acetamido-4-dehydro-2,6-dideoxyglucose => UDP-2-acetamido-2,6-dideoxy-alpha-D-glucose. UDP-2-acetamido-4-dehydro-2,6-dideoxyglucose + NADPH + H+ <=> UDP-2-acetamido-2,6-dideoxy-alpha-D-glucose + NADP+ (R12556, EC 1.1.1.426). Catalysed by UDP-N-acetyl-alpha-D-quinovosamine dehydrogenase: HWV03_03060. Alternatively: UDP-2-acetamido-4-dehydro-2,6-dideoxyglucose + NADH + H+ <=> UDP-2-acetamido-2,6-dideoxy-alpha-D-glucose + NAD+ (R12760, EC 1.1.1.426). Catalysed by UDP-N-acetyl-alpha-D-quinovosamine dehydrogenase: HWV03_03060.

Reaction sequence 5
1) UDP-glucose => UDP-glucuronate. UDP-glucose + H2O + 2 NAD+ <=> UDP-glucuronate + 2 NADH + 2 H+ (R00286, EC 1.1.1.22). Catalysed by UDPglucose 6-dehydrogenase: HWV03_03195, HWV03_03335.
2) UDP-glucuronate <=> UDP-D-galacturonate (R01385, EC 5.1.3.6). Catalysed by UDP-glucuronate 4-epimerase: HWV03_03340.

Reaction sequence 6
1) UDP-N-acetyl-alpha-D-glucosamine <=> UDP-N-acetyl-D-mannosamine (R00420, EC 5.1.3.14). Catalysed by UDP-N-acetylglucosamine 2-epimerase (non-hydrolysing): wecB (HWV03_12615).
2) UDP-N-acetyl-D-mannosamine => UDP-N-acetyl-D-mannosaminouronate. UDP-N-acetyl-D-mannosamine + 2 NAD+ + H2O <=> UDP-N-acetyl-D-mannosaminouronate + 2 NADH + 2 H+ (R03317, EC 1.1.1.336). Catalysed by UDP-N-acetyl-D-mannosaminuronic acid dehydrogenase: wecC (HWV03_12620).

Reaction sequence 7 (genes listed for only part of it)
1) Sedoheptulose 7-phosphate <=> D-glycero-beta-D-manno-Heptose 7-phosphate (R05645, EC 5.3.1.28). Catalysed by D-sedoheptulose 7-phosphate isomerase: lpcA (HWV03_18650).
2) D-glycero-beta-D-manno-Heptose 7-phosphate => D-glycero-beta-D-manno-Heptose 1,7-bisphosphate. ATP + D-glycero-beta-D-manno-Heptose 7-phosphate <=> ADP + D-glycero-beta-D-manno-Heptose 1,7-bisphosphate (R05646, EC 2.7.1.167). Catalysed by D-beta-D-heptose 7-phosphate kinase / D-beta-D-heptose 1-phosphate adenosyltransferase: hldE (HWV03_21450).
3) D-glycero-beta-D-manno-Heptose 1,7-bisphosphate => D-glycero-beta-D-manno-Heptose 1-phosphate. D-glycero-beta-D-manno-Heptose 1,7-bisphosphate + H2O <=> D-glycero-beta-D-manno-Heptose 1-phosphate + Orthophosphate (R05647, EC 3.1.3.82). Catalysed by D-glycero-D-manno-heptose 1,7-bisphosphate phosphatase: gmhB (HWV03_19000).
4) D-glycero-beta-D-manno-Heptose 1-phosphate => ADP-D-glycero-beta-D-manno-heptose. ATP + D-glycero-beta-D-manno-Heptose 1-phosphate <=> Diphosphate + ADP-D-glycero-beta-D-manno-heptose (R05644, EC 2.7.7.70). Catalysed by D-beta-D-heptose 7-phosphate kinase / D-beta-D-heptose 1-phosphate adenosyltransferase: hldE.
5) ADP-D-glycero-beta-D-manno-heptose => ADP-L-glycero-beta-D-manno-heptose. Reaction R05176.

Reaction sequence 8 (genes listed for only part of it)
1) alpha-D-Glucose => alpha-D-Glucose 6-phosphate. Reaction R01786 or R02189.
2) alpha-D-Glucose 6-phosphate => D-Glucose 1-phosphate. D-Glucose 1-phosphate <=> alpha-D-Glucose 6-phosphate (R00959, EC 5.4.2.2). Catalysed by phosphoglucomutase: HWV03_11035.
3) D-Glucose 1-phosphate => UDP-glucose. UTP + D-Glucose 1-phosphate <=> Diphosphate + UDP-glucose (R00289, EC 2.7.7.9). Catalysed by UTP--glucose-1-phosphate uridylyltransferase: galU (HWV03_03205), galU (HWV03_03245), galU (HWV03_03345).

Reaction sequence 9 (genes listed for only part of it)
1) Sedoheptulose 7-phosphate <=> D-glycero-alpha-D-manno-Heptose 7-phosphate (R09769, EC 5.3.1.28). Catalysed by D-sedoheptulose 7-phosphate isomerase: lpcA.
2) D-glycero-alpha-D-manno-Heptose 7-phosphate => D-glycero-alpha-D-manno-Heptose 1,7-bisphosphate. Reaction R09770.
3) D-glycero-alpha-D-manno-Heptose 1,7-bisphosphate => D-glycero-alpha-D-manno-Heptose 1-phosphate. D-glycero-alpha-D-manno-Heptose 1,7-bisphosphate + H2O <=> D-glycero-alpha-D-manno-Heptose 1-phosphate + Orthophosphate (R09771, EC 3.1.3.83). Catalysed by D-glycero-D-manno-heptose 1,7-bisphosphate phosphatase: gmhB.
4) D-glycero-alpha-D-manno-Heptose 1-phosphate => GDP-D-glycero-alpha-D-manno-heptose. Reaction R09772.

Further reactions
UDP-N-acetyl-alpha-D-glucosamine => UDP-2-acetamido-2,6-dideoxy-beta-L-arabino-hexos-4-ulose. UDP-N-acetyl-alpha-D-glucosamine <=> UDP-2-acetamido-2,6-dideoxy-beta-L-arabino-hexos-4-ulose + H2O (R09697, EC 4.2.1.115). Catalysed by UDP-N-acetylglucosamine 4,6-dehydratase: pseB (HWV03_03295).
Pseudaminic acid => CMP-pseudaminic acid. Pseudaminic acid + CTP <=> CMP-pseudaminic acid + Diphosphate (R09843, EC 2.7.7.81). Catalysed by pseudaminic acid cytidylyltransferase: pseF (HWV03_03285).
CDP-4-dehydro-6-deoxy-D-glucose => CDP-4-dehydro-3,6-dideoxy-D-glucose. CDP-4-dehydro-3,6-dideoxy-D-glucose + NAD+ + H2O <=> CDP-4-dehydro-6-deoxy-D-glucose + NADH + H+ (R03391, EC 1.17.1.1). Catalysed by CDP-4-dehydro-6-deoxyglucose reductase, E3: HWV03_04505.
CDP-4-dehydro-6-deoxy-D-glucose => CDP-4-dehydro-3,6-dideoxy-D-glucose. CDP-4-dehydro-3,6-dideoxy-D-glucose + NADP+ + H2O <=> CDP-4-dehydro-6-deoxy-D-glucose + NADPH + H+ (R03392, EC 1.17.1.1). Catalysed by CDP-4-dehydro-6-deoxyglucose reductase, E3: HWV03_04505.
D-Mannose 6-phosphate <=> D-Mannose 1-phosphate (R01818, EC 5.4.2.8). Catalysed by phosphomannomutase: HWV03_05730.
alpha-D-Galactose => alpha-D-Galactose 1-phosphate. ATP + alpha-D-Galactose <=> ADP + alpha-D-Galactose 1-phosphate (R01092, EC 2.7.1.6). Catalysed by galactokinase: galK (HWV03_16895).
UDP-glucose <=> UDP-alpha-D-galactose (R00291, EC 5.1.3.2). Catalysed by UDP-glucose 4-epimerase: galE (HWV03_03250), galE (HWV03_16905).
D-Glucose 1-phosphate => ADP-glucose. ATP + D-Glucose 1-phosphate <=> Diphosphate + ADP-glucose (R00948, EC 2.7.7.27). Catalysed by glucose-1-phosphate adenylyltransferase: glgC (HWV03_10080), glgC (HWV03_13480).
alpha-D-Glucose 6-phosphate <=> D-Fructose 6-phosphate (R13199, EC 5.3.1.9). Catalysed by glucose-6-phosphate isomerase: pgi (HWV03_22275).

The pathway described above: Biosynthesis of nucleotide sugars - Moritella sp. 36
KEGG pathway moq01250
Class: Pathway map

Modules complete in this genome
CMP-KDO biosynthesis, ribulose-5P => CMP-KDO (M00063)
UDP-Gal biosynthesis, Gal => UDP-Gal (M00554)
dTDP-L-Rha biosynthesis, Glc-1P => dTDP-L-Rha (M00793)
UDP-GlcNAc biosynthesis, prokaryotes, Fru-6P => UDP-GlcNAc (M00909)
UDP-MurNAc biosynthesis, Fru-6P => UDP-MurNAc (M00995)
UDP-GlcA/GalA biosynthesis, UDP-Glc => UDP-GlcA => UDP-GalA (M00999)
UDP-QuiNAc biosynthesis, UDP-GlcNAc => UDP-QuiNAc (M01009)
UDP-ManNAcA biosynthesis, UDP-GlcNAc => UDP-ManNAcA (M01014)
